Path2Models BMID000000140869: Biosynthesis of vancomycin group antibiotics
Organism: Mycobacterium marinum (strain ATCC BAA-535 / M)
1 reaction and 4 genes.
The model assigns no subsystems; reactions are grouped by the KEGG pathway of their KEGG reaction, so a group may be only a fragment of its pathway. Arrows are two-way because the pipeline did not curate directions.

reaction | equation | compartment | EC | gene rule | PMID
dTDPglucose 4,6-hydro-lyase | H2O + dTDP-4-dehydro-6-deoxy-alpha-D-glucose ⇌ dTDP-alpha-D-glucose | intracellular | 4.2.1.46 | MMAR_1082 or MMAR_5346 or MetaCyc_GJOB_1086_MONOMER or MetaCyc_GJOB_5396_MONOMER | -